Organism: Escherichia coli (strain MS 21-1)
Category: Metabolite Pathway / Metabolic

## Description
Phospholipids are membrane components in E. coli. The major phospholipids of E. coli are phosphatidylethanolamine, phosphatidylglycerol, and cardiolipin. All phospholipids contain sn-glycerol-3-phosphate esterified with fatty acids at the sn-1 and sn-2 positions. The reaction starts from a glycerone phosphate (dihydroxyacetone phosphate) produced in glycolysis. The glycerone phosphate is transformed into an sn-glycerol 3-phosphate (glycerol 3 phosphate) by NADPH-driven glycerol-3-phosphate dehydrogenase. sn-Glycerol 3-phosphate is transformed to a 1-acyl-sn-glycerol 3-phosphate (lysophosphatidic acid). This can be achieved by an sn-glycerol-3-phosphate acyltransferase that interacts either with a long-chain acyl-CoA or with an acyl-[acp]. The 1-acyl-sn-glycerol 3-phosphate is transformed into a 1,2-diacyl-sn-glycerol 3-phosphate (phosphatidic acid) through a 1-acylglycerol-3-phosphate O-acyltransferase. This compound is then converted into a CPD-diacylglycerol through a CTP phosphatidate cytididyltransferase. CPD-diacylglycerol can be transformed either into an L-1-phosphatidylserine or an L-1-phosphatidylglycerol-phosphate through a phosphatidylserine synthase or a phosphatidylglycerophosphate synthase, respectively. The L-1-phosphatidylserine transforms into L-1-phosphatidylethanolamine through a phosphatidylserine decarboxylase. On the other hand, L-1-phosphatidylglycerol-phosphate gets transformed into an L-1-phosphatidyl-glycerol through a phosphatidylglycerophosphatase. These 2 products combine to produce a cardiolipin and an ethanolamine. The L-1 phosphatidyl-glycerol can also interact with cardiolipin synthase resulting in a glycerol and a cardiolipin.

## References
PMID 8041620, PMID 9278503, PMID 16738553, PMID 10074094, PMID 6251087, PMID 6997313, PMID 1557036, PMID 2995358, PMID 2002065, PMID 9205837, PMID 3042771, PMID 7610040, PMID 3003065, PMID 8195097, PMID 9097040, PMID 2846511, PMID 8940025

Pathway: Phospholipid Biosynthesis CL(14:0/16:0/14:0/19:0cycw7) (SMP0593158)